One subsystem of bin_010 (David-Lee86/min-com-choc), a genome-scale metabolic model of an organism or community that the file does not name: 3 reactions and 2 genes.

1. 3-phosphatidyl-1'-glycerol-3'-phosphate synthase
   a CDP-diacylglycerol + sn-glycerol 3-phosphate => CMP + a phosphatidylglycerophosphate + H+  (cytosol)

2. PGP phosphatase
   a phosphatidylglycerophosphate + H2O => a phosphatidylglycerol + phosphate  (cytosol)
   Genes: bin_010_contig18_38528_38968_-

3. CARDIOLIPSYN-RXN
   2 a phosphatidylglycerol => a cardiolipin + glycerol  (cytosol)
   Genes: bin_010_contig18_160118_160687_-

Genes: bin_010_contig18_160118_160687_-, bin_010_contig18_38528_38968_-

Subsystem: cardiolipin biosynthesis I